One subsystem of AGORA2 Staphylococcus epidermidis VCU037, a genome-scale metabolic model of Staphylococcus epidermidis VCU037, version 2.01: 3 reactions and 7 genes.

- 2 H+ + 2 superoxide => Hydrogen peroxide + O2 in the cytosol. Superoxide Dismutase (EC 1.15.1.1), encoded by SEVCU037_RS08615 or SEVCU037_RS08615.
- Hydrogen peroxide + Reduced thioredoxin => 2 H2O + Oxidized thioredoxin in the cytosol. hydrogen peroxide reductase (thioredoxin) (EC 1.11.1.7), encoded by SEVCU037_RS01550 or SEVCU037_RS02100 or SEVCU037_RS03515 or SEVCU037_RS01570.
- 2 Hydrogen peroxide => 2 H2O + O2 in the cytosol. Hydrogen-Peroxide:Hydrogen-Peroxide Oxidoreductase Ec:1.11.1.6, encoded by (EQW00_RS07585 or SEVCU037_RS02955) or (SEVCU037_RS02955 or EQW00_RS07585).

Genes: SEVCU037_RS08615, SEVCU037_RS01550, SEVCU037_RS02100, SEVCU037_RS03515, SEVCU037_RS01570, EQW00_RS07585, SEVCU037_RS02955

Subsystem: ROS detoxification